KBase model GCF_001484935.1: Lipopolysaccharide biosynthesis
Organism: Acinetobacter johnsonii XBB1
18 reactions and 13 genes.
The model file names no subsystems; reactions are grouped by the subsystem or pathway that their identifiers have in BiGG, VMH, KEGG or MetaCyc, so a group may be only a fragment of its pathway.

1. phosphoenolpyruvate:D-arabinose-5-phosphate C-(1-carboxyvinyl)transferase (phosphate-hydrolysing, 2-carboxy-2-oxoethyl-forming), EC 2.5.1.55, 4.1.2.16
   H2O + Phosphoenolpyruvate + D-Arabinose5-phosphate -> Phosphate + 3-Deoxy-D-manno-octulosonate8-phosphate  (cytosol)
   Genes: RZ95_RS06720
   KEGG R03254

2. 3-Deoxy-D-manno-octulosonate-8-phosphate 8-phosphohydrolase, EC 3.1.3.45
   H2O + 3-Deoxy-D-manno-octulosonate8-phosphate -> Phosphate + KDO  (cytosol)
   Genes: RZ95_RS05835
   KEGG R03350

3. CTP:3-deoxy-D-manno-octulosonate cytidylyltransferase, EC 2.7.7.38
   CTP + KDO -> PPi + H+ + CMP-KDO  (cytosol)
   Genes: RZ95_RS07520
   KEGG R03351

4. CMP-3-deoxy-D-manno-oct-2-ulosonate:(KDO)-lipid IVA 3-deoxy-D-manno-oct-2-ulosonate transferase, EC 2.4.99.13
   CMP-KDO + KDO-lipid IV(A) <-> CMP + H+ + kdo2-lipid iva  (cytosol)
   Genes: RZ95_RS00765
   KEGG R06285

5. Endotoxin Synthesis (lauroyl transferase), EC 2.3.1.-, 2.3.1.241
   kdo2-lipid iva + Dodecanoyl-ACP -> Lauroyl-KDO2-lipid IV(A) + ACP  (cytosol)
   Genes: RZ95_RS10965 and RZ95_RS14695 and RZ95_RS02810
   KEGG R05146

6. Endotoxin Synthesis (myristoyl transferase), EC 2.3.1.-
   Lauroyl-KDO2-lipid IV(A) + Myristoyl-ACP -> kdo2-lipid a + ACP  (cytosol)
   KEGG R05075

7. CMP-3-deoxy-D-manno-oct-2-ulosonate:lipid IVA 3-deoxy-D-manno-oct-2-ulosonate transferase, EC 2.4.99.12
   CMP-KDO + Lipid IV(A) <-> CMP + H+ + KDO-lipid IV(A)  (cytosol)
   Genes: RZ95_RS00765
   KEGG R04658

8. (R)-3-Hydroxytetradecanoly-[acyl-carrier-protein]:UDP-N-acetyl-glucosamine 3-O-(3-hydroxytetradecanoyl)transferase, EC 2.3.1.129
   UDP-N-acetylglucosamine + H+ + HMA -> UDP-3-O-(beta-hydroxymyristoyl)-N-acetylglucosamine + ACP  (cytosol)
   Genes: RZ95_RS06370
   KEGG R04567

9. UDP-3-O-[(3R)-3-hydroxymyristoyl]-N-acetylglucosamine amidohydrolase, EC 3.5.1.108
   H2O + UDP-3-O-(beta-hydroxymyristoyl)-N-acetylglucosamine <-> Acetate + UDP-3-O-(beta-hydroxymyristoyl)-D-glucosamine  (cytosol)
   Genes: RZ95_RS00680
   KEGG R04587

10. (3R)-3-hydroxymyristoyl-[acyl-carrier protein]:UDP-3-O-[(3R)-3-hydroxymyristoyl]-alpha-D-glucosamine N-acetyltransferase, EC 2.3.1.191
   UDP-3-O-(beta-hydroxymyristoyl)-D-glucosamine + HMA -> UDP-2,3-bis(3-hydroxytetradecanoyl)glucosamine + ACP  (cytosol)
   Genes: RZ95_RS06360
   KEGG R04550

11. UDP-2,3-bis(3-hydroxytetradecanoyl)glucosamine:2,3-bis-(3-hydroxytetradecanoyl)-alpha-D-glucosaminyl-1-phosphate 2,3-bis(3-hydroxytetradecanoyl)-glucosaminyltransferase, EC 2.4.1.182
   UDP-2,3-bis(3-hydroxytetradecanoyl)glucosamine + Lipid X <-> UDP + Lipid A disaccharide  (cytosol)
   Genes: RZ95_RS09625
   KEGG R04606

12. ATP:2,3,2',3'-tetrakis(3-hydroxytetradecanoyl)-D-glucosaminyl-beta-D-1,6-glucosaminyl-alpha-phosphate 4-O'-phosphotransferase, EC 2.7.1.130
   ATP + Lipid A disaccharide <-> ADP + H+ + Lipid IV(A)  (cytosol)
   Genes: RZ95_RS07515
   KEGG R04657

13. UDP-2,3-bis[(3R)-3-hydroxymyristoyl]-alpha-D-glucosamine 2,3-bis[(3R)-3-hydroxymyristoyl]-beta-D-glucosaminyl 1-phosphate phosphohydrolase, EC 3.6.1.54
   H2O + UDP-2,3-bis(3-hydroxytetradecanoyl)glucosamine -> 2 H+ + UMP + Lipid X  (cytosol)
   Genes: RZ95_RS07875
   KEGG R04549

14. D-glycero-beta-D-manno-heptose-7-phosphate aldose-ketose-isomerase, EC 5.3.1.28
   Sedoheptulose7-phosphate -> D-Glycero-D-manno-heptose7-phosphate  (cytosol)
   KEGG R09768

15. ATP:D-glycero-beta-D-manno-heptose 7-phosphate 1-phosphotransferase, EC 2.7.1.167
   ATP + D-Glycero-D-manno-heptose7-phosphate -> ADP + H+ + D-Glycero-D-manno-heptose1-7-bisphosphate  (cytosol)
   KEGG R05646

16. D-glycero-beta-D-manno-heptose 1,7-bisphosphate 7-phosphohydrolase, EC 3.1.3.82
   H2O + D-Glycero-D-manno-heptose1-7-bisphosphate -> Phosphate + D-Glycero-D-manno-heptose1-phosphate  (cytosol)
   KEGG R05647

17. ATP:D-glycero-beta-D-manno-heptose 1-phosphate adenylyltransferase, EC 2.7.7.70
   ATP + D-Glycero-D-manno-heptose1-phosphate -> PPi + ADP-D-glycero-D-manno-heptose  (cytosol)
   KEGG R05644

18. ADP-D-glycero-D-manno-heptose 6-epimerase, EC 5.1.3.20
   ADP-D-glycero-D-manno-heptose -> ADP-L-glycero-D-manno-heptose  (cytosol)
   KEGG R05176